YL58 (AGStecher/OMM12-Resource): UDP-alpha-D-glucose biosynthesis I
Organism: Blautia producta
6 reactions and 3 genes.

reaction | equation | compartment | EC | gene rule | PMID
UTP:alpha-D-glucose-1-phosphate uridylyltransferase | UTP + Glucose-1-phosphate ⇌ PPi + UDP-glucose | cytosol | 2.7.7.64, 2.7.7.9 | - | -
alpha-D-Glucose 1-phosphate 1,6-phosphomutase | Glucose-1-phosphate ⇌ D-glucose-6-phosphate | cytosol | 5.4.2.2, 2.7.5.1 | QQQ94244_1 or QQQ95633_1 | -
D-Ribose 1,5-phosphomutase | Ribose 1-phosphate ⇌ ribose-5-phosphate | cytosol | 5.4.2.7, 2.7.5.6 | QQQ93650_1 or QQQ94244_1 or QQQ95633_1 | -
alpha-D-Hexose 1-phosphate 1,6-phosphomutase | alpha-D-Hexose 1-phosphate ⇌ alpha-D-Hexose 6-phosphate | cytosol | 5.4.2.2, 2.7.5.1 | QQQ94244_1 or QQQ95633_1 | -
alpha-D-glucose 1,6-phosphomutase | Glucose-1-phosphate ⇌ beta-D-Glucose 6-phosphate | cytosol | 5.4.2.2, 2.7.5.1 | QQQ94244_1 or QQQ95633_1 | -
D-Ribose 1,5-phosphomutase | Ribose 1-phosphate ⇌ alpha-D-Ribose 5-phosphate | cytosol | 5.4.2.7, 2.7.5.6 | QQQ93650_1 or QQQ94244_1 or QQQ95633_1 | -